One subsystem of FNEF8-bin_25_2_model_KBase_model (celawson87/reverseEcology), a genome-scale metabolic model of an organism or community that the file does not name: 18 reactions and 19 genes.
The model file names no subsystems; reactions are grouped by the subsystem or pathway that their identifiers have in BiGG, VMH, KEGG or MetaCyc, so a group may be only a fragment of its pathway.

1. ATP:shikimate 3-phosphotransferase, EC 2.7.1.71
   ATP + Shikimate <-> ADP + H+ + 3-phosphoshikimate  (cytosol_0)
   Genes: FNEF8-bin_25_2.CDS.8556

2. Phosphoenolpyruvate 3 phosphoshikimate 5 O 1 carboxyvinyl transferase, EC 2.5.1.19
   Phosphoenolpyruvate + 3-phosphoshikimate <-> Phosphate + 5-O--1-Carboxyvinyl-3-phosphoshikimate  (cytosol_0)
   Genes: FNEF8-bin_25_2.CDS.10004

3. 5 O 1 Carboxyvinyl 3 phosphoshikimate phosphate lyase chorismate forming, EC 4.2.3.5
   5-O--1-Carboxyvinyl-3-phosphoshikimate -> Phosphate + Chorismate  (cytosol_0)
   Genes: FNEF8-bin_25_2.CDS.8981

4. Chorismate pyruvate-lyase (amino-accepting), EC 4.1.3.27
   L-Glutamine + Chorismate -> Pyruvate + L-Glutamate + H+ + Anthranilate  (cytosol_0)
   Genes: (FNEF8-bin_25_2.CDS.5444) and (FNEF8-bin_25_2.CDS.5443)

5. N 5 Phospho D ribosylanthranilate pyrophosphate phosphoribosyl transferase, EC 2.4.2.18
   Anthranilate + PRPP -> PPi + H+ + N-5-phosphoribosyl-anthranilate  (cytosol_0)
   Genes: FNEF8-bin_25_2.CDS.5445

6. N-(5-Phospho-beta-D-ribosyl)anthranilate ketol-isomerase, EC 5.3.1.24
   N-5-phosphoribosyl-anthranilate <-> 1-(2-carboxyphenylamino)-1-deoxyribulose 5-phosphate  (cytosol_0)
   Genes: FNEF8-bin_25_2.CDS.5447

7. 1 2 Carboxyphenylamino 1 deoxy D ribulose 5 phosphate carboxy lyasecyclizing, EC 4.1.1.48
   H+ + 1-(2-carboxyphenylamino)-1-deoxyribulose 5-phosphate -> H2O + CO2 + Indoleglycerol phosphate  (cytosol_0)
   Genes: FNEF8-bin_25_2.CDS.5446

8. 1S 2R 1 C indol 3 ylglycerol 3 phosphate D glyceraldehyde 3 phosphate lyase, EC 4.1.2.8, 4.2.1.20
   Indoleglycerol phosphate <-> Glyceraldehyde3-phosphate + indol  (cytosol_0)
   Genes: ((FNEF8-bin_25_2.CDS.5449) and (FNEF8-bin_25_2.CDS.5448)) or ((FNEF8-bin_25_2.CDS.9186))

9. L serine hydro lyase adding indole L tryptophan forming, EC 4.2.1.122, 4.2.1.20
   L-Serine + indol -> H2O + L-Tryptophan  (cytosol_0)
   Genes: ((FNEF8-bin_25_2.CDS.5448) and (FNEF8-bin_25_2.CDS.5449)) or ((FNEF8-bin_25_2.CDS.9186))

10. chorismate pyruvate lyase amino accepting anthranilate forming, EC 4.1.3.27
   NH3 + Chorismate -> H2O + Pyruvate + H+ + Anthranilate  (cytosol_0)
   Genes: (FNEF8-bin_25_2.CDS.5443) and (FNEF8-bin_25_2.CDS.5444)

11. Shikimate NADP 3 oxidoreductase, EC 1.1.1.25, 1.1.1.282
   NADP + Shikimate <-> NADPH + H+ + 3-Dehydroshikimate  (cytosol_0)
   Genes: FNEF8-bin_25_2.CDS.10079

12. L arogenate 2 oxoglutarate aminotransferase, EC 2.6.1.57, 2.6.1.78
   Oxaloacetate + Pretyrosine <-> L-Aspartate + Prephenate  (cytosol_0)
   Genes: FNEF8-bin_25_2.CDS.9074

13. Prephenate:NAD+ oxidoreductase(decarboxylating), EC 1.3.1.12
   NAD + Prephenate -> NADH + CO2 + p-hydroxyphenylpyruvate  (cytosol_0)
   Genes: FNEF8-bin_25_2.CDS.9073

14. Prephenate:NADP+ oxidoreductase(decarboxylating), EC 1.3.1.13
   NADP + Prephenate -> NADPH + CO2 + p-hydroxyphenylpyruvate  (cytosol_0)
   Genes: FNEF8-bin_25_2.CDS.9073

15. prephenate hydro lyase decarboxylating phenylpyruvate forming, EC 4.2.1.51, 4.2.1.91
   H+ + Prephenate -> H2O + CO2 + Phenylpyruvate  (cytosol_0)
   Genes: FNEF8-bin_25_2.CDS.9075

16. Phosphoenolpyruvate D erythrose 4 phosphate C 1 carboxyvinyltransferase phosphate hydrolysing 2 carboxy 2 oxoethyl forming, EC 2.5.1.54, 4.1.2.15
   H2O + Phosphoenolpyruvate + D-Erythrose4-phosphate -> Phosphate + DAHP  (cytosol_0)
   Genes: FNEF8-bin_25_2.CDS.9072 or FNEF8-bin_25_2.CDS.5450

17. 2 Dehydro 3 deoxy D arabino heptonate 7 phosphate phosphate lyase cyclyzing, EC 4.2.3.4
   DAHP -> Phosphate + 5-Dehydroquinate  (cytosol_0)
   Genes: FNEF8-bin_25_2.CDS.10006

18. 3-Dehydroquinate hydro-lyase, EC 4.2.1.10
   5-Dehydroquinate -> H2O + 3-Dehydroshikimate  (cytosol_0)
   Genes: FNEF8-bin_25_2.CDS.6988

Genes: FNEF8-bin_25_2.CDS.5449, FNEF8-bin_25_2.CDS.5448, FNEF8-bin_25_2.CDS.9186, FNEF8-bin_25_2.CDS.8556, FNEF8-bin_25_2.CDS.9073, FNEF8-bin_25_2.CDS.10006, FNEF8-bin_25_2.CDS.5444, FNEF8-bin_25_2.CDS.5443, FNEF8-bin_25_2.CDS.10079, FNEF8-bin_25_2.CDS.9075, FNEF8-bin_25_2.CDS.8981, FNEF8-bin_25_2.CDS.9074, FNEF8-bin_25_2.CDS.5447, FNEF8-bin_25_2.CDS.5445, FNEF8-bin_25_2.CDS.10004, FNEF8-bin_25_2.CDS.6988, FNEF8-bin_25_2.CDS.9072, FNEF8-bin_25_2.CDS.5450, FNEF8-bin_25_2.CDS.5446

Subsystem: Phenylalanine, tyrosine and tryptophan biosynthesis